phytyl diphosphate biosynthesis in Eggerthella lenta DSM 2243
Subsystem of 479437.5 (emmamglass/PATHGENN), a genome-scale metabolic model of Eggerthella lenta DSM 2243. It holds 3 reactions and 2 genes.
The model file names no subsystems; reactions are grouped by the subsystem or pathway that their identifiers have in BiGG, VMH, KEGG or MetaCyc, so a group may be only a fragment of its pathway.
The model names genes by KEGG entries, such as abaw:D5400_05075. These are probably homologs, not this organism's own genes.

reaction | equation | compartment | EC | gene rule | PMID
RXN-7658 | NADPH + H+ + Geranylgeranyl diphosphate <-> Dihydrogeranylgeranyl diphosphate + NADP | cytosol | 1.3.1.- | abaw:D5400_05075 or erf:FIU90_13875 | -
RXN-7659 | NADPH + H+ + Dihydrogeranylgeranyl diphosphate <-> NADP + Tetrahydrogeranylgeranyl diphosphate | cytosol | 1.3.1.- | abaw:D5400_05075 or erf:FIU90_13875 | -
RXN-7660 | Tetrahydrogeranylgeranyl diphosphate + NADPH + H+ <-> NADP + Phytyl diphosphate | cytosol | 1.3.1.- | abaw:D5400_05075 or erf:FIU90_13875 | -

Genes: abaw:D5400_05075, erf:FIU90_13875